Cardiolipin Biosynthesis CL(i-12:0/14:0/i-17:0/21:0) (SMP0676058)

Organism: Rattus norvegicus
Category: Metabolite Pathway / Metabolic
Propagated by homology from SMP0231195

Description
Cardiolipin (CL) is an important component of the inner mitochondrial membrane where it constitutes about 20% of the total lipid composition. It is essential for the optimal function of numerous enzymes that are involved in mitochondrial energy metabolism (Wikipedia). Cardiolipin biosynthesis occurs mainly in the mitochondria, but there also exists an alternative synthesis route for CDP-diacylglycerol that takes place in the endoplasmic reticulum. This second route may supplement this pathway. All membrane-localized enzymes are coloured dark green in the image. First, dihydroxyacetone phosphate (or glycerone phosphate) from glycolysis is used by the cytosolic enzyme glycerol-3-phosphate dehydrogenase [NAD(+)] to synthesize sn-glycerol 3-phosphate. Second, the mitochondrial outer membrane enzyme glycerol-3-phosphate acyltransferase esterifies an acyl-group to the sn-1 position of sn-glycerol 3-phosphate to form 1-acyl-sn-glycerol 3-phosphate (lysophosphatidic acid or LPA). Third, the enzyme 1-acyl-sn-glycerol-3-phosphate acyltransferase converts LPA into phosphatidic acid (PA or 1,2-diacyl-sn-glycerol 3-phosphate) by esterifying an acyl-group to the sn-2 position of the glycerol backbone. PA is then transferred to the inner mitochondrial membrane to continue cardiolipin synthesis. Fourth, magnesium-dependent phosphatidate cytidylyltransferase catalyzes the conversion of PA into CDP-diacylglycerol. Fifth, CDP-diacylglycerol--glycerol-3-phosphate 3-phosphatidyltransferase synthesizes phosphatidylglycerophosphate (PGP). Sixth, phosphatidylglycerophosphatase and protein-tyrosine phosphatase dephosphorylates PGP to form phosphatidylglycerol (PG). Last, cardiolipin synthase catalyzes the synthesis of cardiolipin by transferring a phosphatidyl group from a second CDP-diacylglycerol to PG. It requires a divalent metal cation cofactor.

References
PMID 15057822, PMID 22673903, PMID 15489334, PMID 15632090